AGORA2 Bacillus cereus VD115: Squalene and cholesterol synthesis
Organism: Bacillus cereus VD115
4 reactions and 7 genes.

1. Diphosphomevalonate Decarboxylase, Cytosol (DPMVDc)
   (R)-5-Diphosphomevalonate + ATP => ADP + Carbon dioxide + Isopentenyl diphosphate + hydrogenphosphate  (cytosol)
   Genes: WP_000252627.1

2. Isopentenyl-Diphosphate D-Isomerase (IPDDI), EC 5.3.3.2
   Isopentenyl diphosphate <=> Dimethylallyl diphosphate  (cytosol)
   Genes: IIO_RS17575

3. (2E,6E)-farnesyl-diphosphate diphosphate-lyase(alpha-farnesene-forming) (FDPDPL)
   Farnesyl diphosphate <=> alpha-Farnesene + Diphosphate  (cytosol)
   Genes: WP_001269420.1 or WP_001269354.1 or IIO_RS10165 or IIO_RS17490

4. Hydroxymethylglutaryl CoA reductase (ir) (HMGCOARxi), EC 1.1.1.88
   2 proton + Hydroxymethylglutaryl-CoA + 2 Nicotinamide adenine dinucleotide - reduced => Coenzyme A + (R)-mevalonate + 2 Nicotinamide adenine dinucleotide  (cytosol)
   Genes: IIO_RS12335

Genes: WP_000252627.1, WP_001269420.1, WP_001269354.1, IIO_RS10165, IIO_RS17490, IIO_RS12335, IIO_RS17575